Brevibacterium_linens_Metacyc (JunGeng/Microbiota-D3): glycine betaine degradation I
Organism: Brevibacterium linens
4 reactions and 8 genes.

1. serine hydroxymethyltransferase;5,10-methylenetetrahydrofolate:glycine hydroxymethyltransferase, EC 2.1.2.1
   L-serine + H4PteGlun <=> glycine + (-)CH2H4folate + H2O  (system)
   Genes: WP_039206289.1 or WP_062860492.1

2. betaine--homocysteine S-methyltransferase;glycine betaine-homocysteine methyltransferase;betaine-homocysteine S-methyltransferase;glycine betaine transmethylase, EC 2.1.1.5
   glycine betaine + L-homocysteine => N,N-dimethylglycine + L-methionine  (system)
   Genes: WP_062862095.1

3. dimethylglycine dehydrogenase, EC 1.5.8.4
   N,N-dimethylglycine + ETF-Oxidized + H+ + H4PteGlun => ETF-Reduced + (-)CH2H4folate + sarcosine  (system)
   Genes: WP_062860516.1

4. sarcosine oxidase, EC 1.5.3.1
   oxygen + sarcosine + H2O => formaldehyde + glycine + hydrogen peroxide  (system)
   Genes: WP_025777259.1 or WP_062860493.1 or WP_062860494.1 or WP_082819217.1

Genes: WP_039206289.1, WP_062860492.1, WP_062860516.1, WP_062862095.1, WP_025777259.1, WP_062860493.1, WP_062860494.1, WP_082819217.1